Lactobacillus kefiranofaciens strain 249_LKEF (Tjmoutinho/Lactobacillus): genome-scale metabolic model of Lactobacillus kefiranofaciens
File 267818.3.xml in the GitHub repository Tjmoutinho/Lactobacillus.

The model has 882 reactions, 957 metabolites and 403 genes. Metabolites by compartment: cytosol 865, extracellular 92.
The model file names no subsystems; reactions are grouped by the subsystem or pathway that their identifiers have in BiGG, VMH, KEGG or MetaCyc, so a group may be only a fragment of its pathway.

Subsystems (reactions, genes):
- Reactions with no subsystem: 246, 175
- Transport: 95, 63
- Exchange and demand reactions: 93, 0
- Purine metabolism: 42, 29
- Pyrimidine metabolism: 41, 35
- Glycolysis / Gluconeogenesis: 17, 26
- Galactose metabolism: 17, 17
- Porphyrin and chlorophyll metabolism: 15, 1
- Amino sugar and nucleotide sugar metabolism: 14, 11
- Pentose phosphate pathway: 12, 13
- Glycine, serine and threonine metabolism: 11, 9
- Starch and sucrose metabolism: 10, 9
- Nicotinate and nicotinamide metabolism: 10, 10
- Pantothenate and CoA biosynthesis: 9, 4
- Alanine, aspartate and glutamate metabolism: 9, 9
- Terpenoid backbone biosynthesis: 9, 8
- Glycerophospholipid metabolism: 8, 7
- One carbon pool by folate: 8, 5
- Peptidoglycan biosynthesis: 7, 4
- Pentose and glucuronate interconversions: 7, 7
- Naphthalene degradation: 7, 2
- Ubiquinone and other terpenoid-quinone biosynthesis: 7, 1
- Propanoate metabolism: 6, 9
- Primary bile acid biosynthesis: 6, 2
- Vitamin B6 metabolism: 6, 4
- Arginine and proline metabolism: 6, 3
- Pyruvate metabolism: 6, 8
- Fatty acid elongation: 6, 1
- Fructose and mannose metabolism: 6, 7
- Anthocyanin biosynthesis: 6, 1
- Thiamine metabolism: 6, 5
- Streptomycin biosynthesis: 5, 6
- Tryptophan metabolism: 5, 2
- Cysteine and methionine metabolism: 4, 6
- Atrazine degradation: 4, 3
- Retinol metabolism: 4, 2
- Histidine metabolism: 4, 5
- Tyrosine metabolism: 4, 3
- Geraniol degradation: 3, 1
- Glyoxylate and dicarboxylate metabolism: 3, 3
- Riboflavin metabolism: 3, 2
- Lysine biosynthesis: 3, 0
- Drug metabolism - cytochrome P450: 3, 1
- Glutathione metabolism: 3, 3
- D-Glutamine and D-glutamate metabolism: 3, 2
- Limonene and pinene degradation: 2, 1
- Methane metabolism: 2, 4
- Citrate cycle (TCA cycle): 2, 2
- Ascorbate and aldarate metabolism: 2, 2
- Taurine and hypotaurine metabolism: 2, 3
- Phenylalanine metabolism: 2, 2
- Fatty Acid Degradation: 2, 2
- Steroid biosynthesis: 2, 1
- Sphingolipid metabolism: 2, 2
- Carbon fixation in photosynthetic organisms: 2, 2
- Ether lipid metabolism: 2, 1
- Polycyclic aromatic hydrocarbon degradation: 2, 1
- Chloroalkane and chloroalkene degradation: 2, 1
- D-Alanine metabolism: 2, 2
- Carotenoid biosynthesis: 2, 2
- Valine, leucine and isoleucine degradation: 2, 1
- Benzoate degradation: 2, 1
- C5-Branched dibasic acid metabolism: 2, 2
- Folate biosynthesis: 2, 1
- Fatty acid biosynthesis: 2, 0
- superpathway of chorismate metabolism: 2, 0
- glycine betaine biosynthesis IV (from glycine): 2, 0
- S-adenosyl-L-methionine cycle I: 1, 1
- (aminomethyl)phosphonate degradation: 1, 1
- beta-Alanine metabolism: 1, 1
- Phosphonate and phosphinate metabolism: 1, 1
- pyruvate fermentation to opines: 1, 1
- L-proline biosynthesis II (from arginine): 1, 2
- poly(ribitol phosphate) wall teichoic acid biosynthesis I (B. subtilis): 1, 1
- fructan biosynthesis: 1, 2
- glycerol degradation I: 1, 1
- citrate lyase activation: 1, 1
- Inositol phosphate metabolism: 1, 1
- Clavulanic acid biosynthesis: 1, 1
- Synthesis and degradation of ketone bodies: 1, 1
- succinoglycan biosynthesis: 1, 1
- Lysine degradation: 1, 0
- Flavone and flavonol biosynthesis: 1, 1
- Butanoate metabolism: 1, 1
- rubber biosynthesis: 1, 1
- Nitrogen metabolism: 1, 1
- sophoraflavanone G biosynthesis: 1, 1
- heterolactic fermentation: 1, 1
- ATP biosynthesis: 1, 4
- Lipopolysaccharide biosynthesis: 1, 1
- superpathway of methylglyoxal degradation: 1, 1
- aerobic respiration I (cytochrome c): 1, 1
- dibenzothiophene desulfurization: 1, 1
- Cyanoamino acid metabolism: 1, 1
- Metabolism of xenobiotics by cytochrome P450: 1, 1
- Glycosphingolipid biosynthesis - ganglio series: 1, 1
- L-lysine biosynthesis V: 1, 1
- Glycerolipid metabolism: 1, 1
- Drug metabolism - other enzymes: 1, 1
- sedoheptulose bisphosphate bypass: 1, 3
- pentose phosphate pathway (oxidative branch) I: 1, 1
- superpathway of pentose and pentitol degradation: 1, 2
- enterobacterial common antigen biosynthesis: 1, 0
- Valine, leucine and isoleucine biosynthesis: 1, 0
- L-isoleucine degradation I: 1, 0
- L-leucine degradation I: 1, 0

Biomass reaction GramPositiveBiomass auto biomass: 41.2914 ATP + 0.00793966 NAD + 0.00793966 NADP + 0.00793966 CoA + 0.00793966 FAD + 0.00793966 Pyridoxal phosphate + 0.00793966 S-Adenosyl-L-methionine + 0.261005 L-Glutamate + 0.00793966 Heme + 0.00793966 Mn2+ + 0.409331 Glycine + 0.00793966 Zn2+ + 0.267561 L-Alanine + 0.0424026 GTP + 0.323695 L-Lysine + 0.148326 L-Aspartate + 0.00793966 GSH + 0.00793966 Sulfate + 0.193398 L-Arginine + 0.0261242 CTP + 0.261005 L-Glutamine + 0.216753 L-Serine + 0.00793966 TPP + 0.00793966 Cu2+ + 0.113498 L-Methionine + 0.0282247 UTP + 0.00793966 Ca2+ + 0.0544956 L-Tryptophan + 0.176189 L-Phenylalanine + 41.257 H+ + 0.11104 L-Tyrosine + 0.056954 L-Cysteine + 0.00793966 Tetrahydrofolate + 0.00793966 Cl- + 0.34746 L-Leucine + 0.0174892 dATP + 0.00793966 Putrescine + 0.0819482 L-Histidine + 0.161028 L-Proline + 0.148326 L-Asparagine + 0.00793966 Co2+ + 0.307716 L-Valine + 0.186842 L-Threonine + 0.00793966 Calomide + 0.00793966 10-Formyltetrahydrofolate + 0.00793966 K+ + 0.00793966 Riboflavin + 0.00938834 dGTP + 0.00793966 Mg + 0.00793966 Spermidine + 0.270429 L-Isoleucine + 0.00793966 5-Methyltetrahydrofolate + 0.00938834 dCTP + 0.0174892 TTP + 0.00793966 Siroheme + 0.00180606 Bactoprenyl diphosphate + 0.00793966 Fe2+ + 0.00793966 fe3 + 0.00180606 tcam + 0.00793966 ACP + 0.00793966 2-Demethylmenaquinone 8 + 0.00793966 Menaquinone 8 + 0.00858713 phosphatidylethanolamine dioctadecanoyl + 0.00858713 Phosphatidylglycerol dioctadecanoyl + 0.00793966 Ubiquinone-8 + 0.00180606 Peptidoglycan polymer (n subunits) + 0.00180606 glycerol teichoic acid (n=45), linked, unsubstituted + 0.00180606 glycerol teichoic acid (n=45), linked, D-ala substituted + 0.00180606 glycerol teichoic acid (n=45), linked, glucose substituted + 0.00858713 Diisoheptadecanoylphosphatidylethanolamine + 0.00858713 Dianteisoheptadecanoylphosphatidylethanolamine + 0.00858713 Diisoheptadecanoylphosphatidylglycerol + 0.00858713 Dianteisoheptadecanoylphosphatidylglycerol + 0.00180606 Stearoyllipoteichoic acid (n=24), linked, unsubstituted + 0.00180606 Isoheptadecanoyllipoteichoic acid (n=24), linked, unsubstituted + 0.00180606 Anteisoheptadecanoyllipoteichoic acid (n=24), linked, unsubstituted + 0.00180606 Stearoyllipoteichoic acid (n=24), linked, glucose substituted + 0.00180606 Isoheptadecanoyllipoteichoic acid (n=24), linked, glucose substituted + 0.00180606 Anteisoheptadecanoyllipoteichoic acid (n=24), linked, glucose substituted + 0.00180606 Stearoyllipoteichoic acid (n=24), linked, N-acetyl-D-glucosamine + 0.00180606 Isoheptadecanoyllipoteichoic acid (n=24), linked, N-acetyl-D-glucosamine + 0.00180606 Anteisoheptadecanoyllipoteichoic acid (n=24), linked, N-acetyl-D-glucosamine + 0.00180606 Stearoyllipoteichoic acid (n=24), linked, D-alanine substituted + 0.00180606 Isoheptadecanoyllipoteichoic acid (n=24), linked, D-alanine substituted + 0.00180606 Anteisoheptadecanoyllipoteichoic acid (n=24), linked, D-alanine substituted + 0.00858713 Stearoylcardiolipin (B. subtilis) + 0.00858713 Isoheptadecanoylcardiolipin (B. subtilis) + 0.00858713 Anteisoheptadecanoylcardiolipin (B. subtilis) + Protein biosynthesis + DNA replication + RNA transcription => 45.354 H2O + 41.257 ADP + 41.2491 Phosphate + 0.184901 PPi + 0.00793966 Dimethylbenzimidazole + 0.00793966 Cobinamide + Biomass + 0.00793966 apo-ACP + 0.00722423 Peptidoglycan polymer (n-1 subunits)